SRR9206453.asm1 (Gibbons-Lab/2021_microbiome_course_data): Valine, leucine and isoleucine degradation
Organism: an organism or community that the file does not name
6 reactions and 3 genes.
The model file names no subsystems; reactions are grouped by the subsystem or pathway that their identifiers have in BiGG, VMH, KEGG or MetaCyc, so a group may be only a fragment of its pathway.

reaction | equation | compartment | EC | gene rule | PMID
2 Methylprop 2 enoyl CoA  2 Methylbut 2 enoyl CoA | Trans-2-Methylbut-2-enoyl-CoA + H2O -> (S)-3-Hydroxy-2-methylbutyryl-CoA | cytosol | 4.2.1.17 | - | -
3 hydroxyacyl CoA dehydrogenase  2 Methylacetoacetyl CoA | (S)-3-Hydroxy-2-methylbutyryl-CoA + NAD+ <-> 2-Methyl-3-acetoacetyl-CoA + H+ + NADH | cytosol | 1.1.1.178, 1.1.1.35 | k141_39_57 | -
2-Methylacetyl-CoA thiolase | 2-Methyl-3-acetoacetyl-CoA + CoA -> Acetyl-CoA + Propanoyl-CoA | cytosol | 2.3.1.16, 2.3.1.9 | - | -
2-oxoisovalerate dehydrogenase (acylating; 4-methyl-2-oxopentaoate) | 4-Methyl-2-oxopentanoate + CoA + NAD+ <-> CO2 + Isovaleryl-CoA + NADH | cytosol | 1.2.1.25 | k141_23_37 or k141_57_172 | -
2-oxoisovalerate dehydrogenase (acylating; 3-methyl-2-oxobutanoate) | 3-Methyl-2-oxobutanoate + CoA + NAD+ -> CO2 + Isobutyryl-CoA + NADH | cytosol | 1.2.1.25 | k141_23_37 or k141_57_172 | -
2-oxoisovalerate dehydrogenase (acylating; 3-methyl-2-oxopentanoate) | (S)-3-Methyl-2-oxopentanoate + CoA + NAD+ -> 2-Methylbutanoyl-CoA + CO2 + NADH | cytosol | 1.2.1.25 | k141_23_37 or k141_57_172 | -

Genes: k141_39_57, k141_23_37, k141_57_172